AGORA2 Ureaplasma urealyticum 4155: Vitamin B12 metabolism
Organism: Ureaplasma urealyticum 4155
6 reactions.

1. Cobinamide adenyltransferase (CBIAT), EC 2.5.1.17
   ATP + Cobinamide + H+ <-> Adenosyl cobinamide + triphosphate(5-)  (cytosol)

2. Adenosyl cobinamide kinase (GTP) (ADOCBIK2), EC 2.7.1.156
   Adenosyl cobinamide + GTP -> Adenosyl cobinamide phosphate + GDP + H+  (cytosol)

3. Adenosyl cobinamide phosphate guanyltransferase (ACBIPGT), EC 2.7.1.156
   Adenosyl cobinamide phosphate + GTP + H+ -> Adenosine-GDP-cobinamide + Diphosphate  (cytosol)

4. Adenosylcobalamin 5-phosphate synthase (ADOCBLS), EC 3.1.3.73
   Adenosine-GDP-cobinamide + N1-(alpha-D-ribosyl)-5,6-dimethylbenzimidazole -> Adenosylcobalamin + GMP + H+  (cytosol)

5. Oxygen Independent coproporphyrinogen-III oxidase (CPPPGO2), EC 1.3.99.22
   2 S-Adenosyl-L-methionine + Coproporphyrinogen III -> 2 CO2 + 2 5-Deoxyadenosine + 2 L-methionine + Protoporphyrinogen IX  (cytosol)

6. alpha-ribazole 5-phosphate phosphatase (RZ5PP), EC 3.1.3.-
   N1-(5-Phospho-alpha-D-ribosyl)-5,6-dimethylbenzimidazole + H2O -> phosphate + N1-(alpha-D-ribosyl)-5,6-dimethylbenzimidazole  (cytosol)